One subsystem of Oscillatoria-nigro-viridis (paromita98/RECONSTRUCTION-OF-GENOME-SCALE-METABOLIC-MODEL), a genome-scale metabolic model of an organism or community that the file does not name: 17 reactions and 2 genes.

1. ATP:2'-deoxy-5-hydroxymethylcytidine-5'-diphosphate phosphotransferase, EC 2.7.4.6
   ATP + 2'-Deoxy-5-hydroxymethylcytidine-5'-diphosphate ⇌ ADP + 2'-Deoxy-5-hydroxymethylcytidine-5'-triphosphate  (cytosol)
   KEGG R00139; MetaNetX MNXR106405

2. ATP:UDP phosphotransferase, EC 2.7.4.6
   ATP + UDP ⇌ ADP + UTP  (cytosol)
   KEGG R00156; MetaNetX MNXR101935

3. ATP:GDP phosphotransferase, EC 2.7.4.6
   ATP + GDP ⇌ ADP + GTP  (cytosol)
   KEGG R00330; MetaNetX MNXR96119

4. ATP:nucleoside-diphosphate phosphotransferase, EC 2.7.4.6
   ATP + NDP ⇌ ADP + NTP  (cytosol)
   KEGG R00331; MetaNetX MNXR106478

5. ATP:CDP phosphotransferase, EC 2.7.4.6
   ATP + CDP ⇌ ADP + CTP  (cytosol)
   KEGG R00570; MetaNetX MNXR101936

6. ATP:IDP phosphotransferase, EC 2.7.4.6
   ATP + IDP ⇌ ADP + ITP  (cytosol)
   KEGG R00722; MetaNetX MNXR101941

7. ATP:dADP phosphotransferase, EC 2.7.4.6
   ATP + dADP ⇌ ADP + dATP  (cytosol)
   KEGG R01137; MetaNetX MNXR101940

8. Xanthosine-5'-phosphate:ammonia ligase (AMP-forming), EC 6.3.5.2, 6.3.4.1
   NH3 + ATP + XMP → PPi + 3 H+ + AMP + GMP  (cytosol)
   Genes: NC_019729_1_5076752_5078323
   KEGG R01230; MetaNetX MNXR100383

9. ATP:GMP phosphotransferase, EC 2.7.4.8
   H+ + ATP + GMP ⇌ ADP + GDP  (cytosol)
   Genes: NC_019729_1_3150457_3149915
   KEGG R00332; MetaNetX MNXR100144

10. Xanthosine-5'-phosphate:L-glutamine amido-ligase (AMP-forming), EC 6.3.5.2, 6.3.4.1
   H2O + ATP + L-Glutamine + XMP → PPi + 3 H+ + L-Glutamate + AMP + GMP  (cytosol)
   Genes: NC_019729_1_5076752_5078323
   KEGG R01231; MetaNetX MNXR100384

11. ATP:(d)GMP phosphotransferase, EC 2.7.4.8
   H+ + ATP + dGMP ⇌ ADP + dGDP  (cytosol)
   Genes: NC_019729_1_3150457_3149915
   KEGG R02090; MetaNetX MNXR97320

12. ATP:dGDP phosphotransferase, EC 2.7.4.6
   ATP + dGDP ⇌ ADP + dGTP  (cytosol)
   KEGG R01857; MetaNetX MNXR96118

13. ATP:dTDP phosphotransferase, EC 2.7.4.6
   ATP + dTDP ⇌ ADP + TTP  (cytosol)
   KEGG R02093; MetaNetX MNXR101937

14. ATP:dCDP phosphotransferase, EC 2.7.4.6
   ATP + dCDP ⇌ ADP + dCTP  (cytosol)
   KEGG R02326; MetaNetX MNXR101939

15. ATP:dUDP phosphotransferase, EC 2.7.4.6
   ATP + dUDP ⇌ ADP + dUTP  (cytosol)
   KEGG R02331; MetaNetX MNXR101938

16. ATP:dIDP phosphotransferase, EC 2.7.4.6
   ATP + dIDP ⇌ ADP + dITP  (cytosol)
   KEGG R03530; MetaNetX MNXR101934

17. 6-thioxanthine 5'-monophosphate:L-glutamine amido-ligase (AMP-forming), EC 6.3.5.2, 6.3.4.1
   H2O + ATP + L-Glutamine + 6-Thioxanthine 5'-monophosphate → PPi + 3 H+ + L-Glutamate + AMP + 6-Thioguanosine monophosphate  (cytosol)
   Genes: NC_019729_1_5076752_5078323
   KEGG R08244; MetaNetX MNXR95107

Genes: NC_019729_1_3150457_3149915, NC_019729_1_5076752_5078323

Subsystem: guanosine ribonucleotides de novo biosynthesis